Rectum.out.p_ctg.gfa.seq.fa.len.circular.fa.137 (ParkinsonLab/ChickenGIT_modeling): Reactions with no subsystem (part 1 of 2)
Organism: an organism or community that the file does not name
358 reactions and 36 genes.

1. ATP phosphohydrolase (polar-amino-acid-importing), EC 3.6.3.21
   H2O [cytosol] + ATP [cytosol] + L-Glutamate [extracellular space] → ADP [cytosol] + Phosphate [cytosol] + H+ [cytosol] + L-Glutamate [cytosol]
   Genes: Rectum_out_p_ctg_gfa_seq_fa_len_circular_585443_584700

2. GLUt2
   L-Glutamate [extracellular space] + H+ [extracellular space] ⇌ H+ [cytosol] + L-Glutamate [cytosol]
   Genes: Rectum_out_p_ctg_gfa_seq_fa_len_circular_1259749_1258544

3. Na+/glutamate symport
   L-Glutamate [extracellular space] + Na+ [extracellular space] ⇌ L-Glutamate [cytosol] + Na+ [cytosol]
   Genes: Rectum_out_p_ctg_gfa_seq_fa_len_circular_1259749_1258544

4. Bacterial Gram-negative biomass reaction
   34.9229 H2O + 40.1655 ATP + 0.136423 UTP + 0.145888 L-Methionine + 0.00394668 S-Adenosyl-L-methionine + 0.00394668 NAD + 0.00394668 CoA + 0.249808 L-Glutamate + 0.00394668 NADP + 0.249808 L-Glutamine + 0.203372 GTP + 0.228824 L-Aspartate + 0.487625 L-Alanine + 0.581552 Glycine + 0.325749 L-Lysine + 0.228824 L-Asparagine + 0.126318 CTP + 0.204842 L-Serine + 0.0539585 L-Tryptophan + 0.175865 L-Phenylalanine + 0.130899 L-Tyrosine + 0.0869331 L-Cysteine + 0.00394668 Tetrahydrofolate + 0.00394668 10-Formyltetrahydrofolate + 0.0246833 dATP + 0.240815 L-Threonine + 0.0254861 dGTP + 0.0246833 TTP + 0.0254861 dCTP + 0.013799 Bactoprenyl diphosphate + 0.00394668 FAD + 0.00394668 Heme + 0.00729445 Mn2+ + 0.00729445 Zn2+ + 0.00729445 Sulfate + 0.280784 L-Arginine + 0.00394668 Putrescine + 0.0899308 L-Histidine + 0.209839 L-Proline + 0.00729445 Co2+ + 0.401691 L-Valine + 0.00394668 Spermidine + 0.00729445 fe3 + 0.00729445 Ca2+ + 0.00729445 Cu2+ + 0.00729445 Fe2+ + 0.00394668 GSH + 0.275788 L-Isoleucine + 0.427671 L-Leucine + 0.00394668 ACP + 0.00729445 K+ + 0.00729445 Mg + 0.00729445 Cl- + 0.00394668 TPP + 0.00394668 5-Methyltetrahydrofolate + 0.00394668 Pyridoxal phosphate + 0.00394668 Riboflavin + 0.00394668 Calomide + 0.00394668 Siroheme + 0.0104044 Phosphatidylglycerol dioctadecanoyl + 0.0104044 Stearoylcardiolipin (B. subtilis) + 0.0104044 Diisoheptadecanoylphosphatidylglycerol + 0.0104044 Isoheptadecanoylcardiolipin (B. subtilis) + 0.0104044 Dianteisoheptadecanoylphosphatidylglycerol + 0.0104044 Anteisoheptadecanoylcardiolipin (B. subtilis) + 0.0104044 phosphatidylethanolamine dioctadecanoyl + 0.0104044 Dianteisoheptadecanoylphosphatidylethanolamine + 0.0104044 Diisoheptadecanoylphosphatidylethanolamine + 0.013799 core oligosaccharide lipid A + 0.013799 Peptidoglycan polymer (n subunits) → 40 ADP + 39.9927 Phosphate + 40 H+ + 0.731928 PPi + 0.00394668 apo-ACP + 0.00394668 Dimethylbenzimidazole + 0.00394668 Cobinamide + 0.013799 Peptidoglycan polymer (n-1 subunits) + Biomass  (cytosol)

5. Nicotinate-nucleotide:dimethylbenzimidazole phospho-D-ribosyltransferase, EC 2.4.2.21
   Nicotinate ribonucleotide + Dimethylbenzimidazole ⇌ H+ + Niacin + alpha-Ribazole 5'-phosphate  (cytosol)

6. alpha-ribazole 5-phosphate phosphatase, EC 3.1.3.73
   H2O + alpha-Ribazole 5'-phosphate → Phosphate + alpha-Ribazole  (cytosol)

7. Adenosylcobalamin 5'-phosphate synthase, EC 2.7.8.26
   alpha-Ribazole + Adenosylcobinamide-GDP ⇌ H+ + GMP + Calomide  (cytosol)

8. Guanosine 5'-monophosphate phosphohydrolase, EC 3.1.3.5
   H2O + GMP → Phosphate + Guanosine  (cytosol)

9. Guanosine ion-coupled transport
   H+ [extracellular space] + Guanosine [extracellular space] ⇌ H+ [cytosol] + Guanosine [cytosol]
   Genes: Rectum_out_p_ctg_gfa_seq_fa_len_circular_1098020_1099513

10. transport of guanosine [extraorganism-cytosol](secondary symport)
   H+ [extracellular space] + Guanosine [periplasm] ⇌ H+ [cytosol] + Guanosine [cytosol]
   Genes: Rectum_out_p_ctg_gfa_seq_fa_len_circular_1098020_1099513

11. ATP:cob(I)alamin Co-beta-adenosyltransferase, EC 2.5.1.17
   ATP + Cbl ⇌ Calomide + Triphosphate  (cytosol)

12. ATP:cobinamide Cobeta-adenosyltransferase, EC 2.5.1.17
   ATP + Cobinamide ⇌ Adenosyl cobinamide + Triphosphate  (cytosol)

13. Adenosyl cobinamide kinase, EC 2.7.1.156
   ATP + Adenosyl cobinamide → ADP + H+ + Adenosyl cobinamide phosphate  (cytosol)

14. Adenosyl cobinamide phosphate guanyltransferase, EC 2.7.7.62
   GTP + Adenosyl cobinamide phosphate ⇌ PPi + Adenosylcobinamide-GDP  (cytosol)

15. CoA:apo-[acyl-carrier-protein] pantetheinephosphotransferase, EC 2.7.8.7
   CoA + apo-ACP ⇌ H+ + ACP + Adenosine 3-5-bisphosphate  (cytosol)

16. Adenosine 3',5'-bisphosphate 3'-phosphohydrolase, EC 3.1.3.7
   H2O + Adenosine 3-5-bisphosphate → Phosphate + AMP  (cytosol)

17. Malonyl-CoA:[acyl-carrier-protein] S-malonyltransferase, EC 2.3.1.85, 2.3.1.86
   Malonyl-CoA + ACP → CoA + Malonyl-acyl-carrierprotein-  (cytosol)

18. dodecanoyl-[acyl-carrier-protein]:malonyl-[acyl-carrier-protein] C-acyltransferase (decarboxylating), EC 2.3.1.180
   H+ + Dodecanoyl-ACP + Malonyl-acyl-carrierprotein- → CO2 + ACP + 3-oxotetradecanoyl-acp  (cytosol)

19. (3R)-3-Hydroxytetradecanoyl-[acyl-carrier-protein]:NADP+ oxidoreductase, EC 1.1.1.100
   NADP + HMA ⇌ H+ + NADPH + 3-oxotetradecanoyl-acp  (cytosol)

20. myristate-[acyl-carrier-protein] ligase, EC 6.2.1.20
   ATP + ACP + Myristic acid → H+ + AMP + PPi + Myristoyl-ACP  (cytosol)

21. Endotoxin Synthesis (myristoyl transferase), EC 2.3.1.-
   Lauroyl-KDO2-lipid IV(A) + Myristoyl-ACP → ACP + kdo2-lipid a  (cytosol)

22. heptosyltransferase I (LPS core synthesis), EC 2.4.-.-
   ADP-L-glycero-D-manno-heptose + kdo2-lipid a → ADP + heptosyl-kdo2-lipidA  (cytosol)

23. heptosyltransferase II (LPS core synthesis), EC 2.-.-.-
   ADP-L-glycero-D-manno-heptose + heptosyl-kdo2-lipidA ⇌ ADP + heptosyl-heptosyl-kdo2-lipidA  (cytosol)

24. LPS heptose kinase I (LPS core synthesis)
   ATP + heptosyl-heptosyl-kdo2-lipidA → ADP + H+ + phospho-heptosyl-heptosyl-kdo2-lipidA  (cytosol)

25. heptosyltransferase III (LPS core synthesis)
   ADP-L-glycero-D-manno-heptose + phospho-heptosyl-heptosyl-kdo2-lipidA ⇌ ADP + heptosyl-phospho-heptosyl-heptosyl-kdo2-lipidA  (cytosol)

26. LPS heptose kinase II (LPS core synthesis)
   ATP + heptosyl-phospho-heptosyl-heptosyl-kdo2-lipidA → ADP + H+ + phospho-heptosyl-phospho-heptosyl-heptosyl-kdo2-lipidA  (cytosol)

27. 3-deoxy-D-manno-octulosonic acid transferase III (LPS core biosynthesis)
   CMP-KDO + phospho-heptosyl-phospho-heptosyl-heptosyl-kdo2-lipidA → H+ + CMP + kdo-phospho-heptosyl-phospho-heptosyl-heptosyl-kdo2-lipidA  (cytosol)

28. rhamnosyltransferase I (LPS core biosynthesis)
   4 H+ + kdo-phospho-heptosyl-phospho-heptosyl-heptosyl-kdo2-lipidA + dTDP-rhamnose → dTDP + inner core oligosaccharide lipid A  (cytosol)

29. ATP:dTMP phosphotransferase, EC 2.7.4.13, 2.7.4.12
   ATP + H+ + dTMP ⇌ ADP + dTDP  (cytosol)

30. glucosyltransferase I (LPS core synthesis)
   UDP-glucose + inner core oligosaccharide lipid A → 4 H+ + UDP + glucosyl-inner core oligosaccharide lipid A  (cytosol)

31. galactosyltransferase I (LPS core synthesis)
   UDP-glucose + glucosyl-inner core oligosaccharide lipid A ⇌ UDP + galactosyl-glucosyl-inner core oligosaccharide lipid A  (cytosol)

32. glucosyltransferase II (LPS core synthesis)
   UDP-glucose + galactosyl-glucosyl-inner core oligosaccharide lipid A ⇌ UDP + glucosyl-galactosyl-glucosyl-inner core oligosaccharide lipid A  (cytosol)

33. glucosyltransferase III (LPS core synthesis)
   UDP-glucose + glucosyl-galactosyl-glucosyl-inner core oligosaccharide lipid A ⇌ UDP + glucosyl-glucosyl-galactosyl-glucosyl-inner core oligosaccharide lipid A  (cytosol)

34. heptosyltransferase IV (LPS core synthesis)
   ADP-L-glycero-D-manno-heptose + glucosyl-glucosyl-galactosyl-glucosyl-inner core oligosaccharide lipid A ⇌ ADP + core oligosaccharide lipid A  (cytosol)

35. [Acyl-carrier-protein] acetyltransferase
   CoA + Dodecanoyl-ACP ⇌ ACP + Lauroyl-CoA  (cytosol)

36. Peptidoglycan subunit synthesis
   Undecaprenyl-diphospho-N-acetylmuramoyl--N-acetylglucosamine-L-ala-D-glu-meso-2-6-diaminopimeloyl-D-ala-D-ala + Peptidoglycan polymer (n-1 subunits) ⇌ Bactoprenyl diphosphate + Peptidoglycan polymer (n subunits)  (cytosol)

37. Undecaprenyl-diphosphate phosphohydrolase, EC 3.6.1.27
   H2O + Bactoprenyl diphosphate → Phosphate + 2 H+ + Undecaprenylphosphate  (cytosol)

38. L-Glutamate:L-cysteine gamma-ligase (ADP-forming), EC 6.3.2.2
   ATP + L-Glutamate + L-Cysteine → ADP + Phosphate + H+ + gamma-Glutamylcysteine  (cytosol)

39. gamma-L-Glutamyl-L-cysteine:glycine ligase (ADP-forming), EC 6.3.2.3
   ATP + Glycine + gamma-Glutamylcysteine → ADP + Phosphate + H+ + GSH  (cytosol)

40. 4-Aminobutanoate:2-oxoglutarate aminotransferase, EC 2.6.1.19
   2-Oxoglutarate + GABA ⇌ L-Glutamate + 4-Oxobutanoate  (cytosol)

41. succinate-semialdehyde:NADP+ oxidoreductase (CoA-acylating), EC 1.2.1.76
   H+ + NADPH + Succinyl-CoA ⇌ CoA + NADP + 4-Oxobutanoate  (cytosol)

42. D-Glucose-ABC transport, EC 7.5.2.-
   H2O [cytosol] + ATP [cytosol] + D-Glucose [extracellular space] → D-Glucose [cytosol] + ADP [cytosol] + Phosphate [cytosol] + H+ [cytosol]
   Genes: Rectum_out_p_ctg_gfa_seq_fa_len_circular_1098020_1099513

43. D-glucose 1-epimerase, EC 5.1.3.3
   D-Glucose ⇌ beta-D-Glucose  (cytosol)

44. ATP phosphohydrolase (polar-amino-acid-importing), EC 3.6.3.21
   H2O [cytosol] + ATP [cytosol] + L-Aspartate [extracellular space] → ADP [cytosol] + Phosphate [cytosol] + H+ [cytosol] + L-Aspartate [cytosol]
   Genes: Rectum_out_p_ctg_gfa_seq_fa_len_circular_585443_584700

45. Aspartate-H+ symport
   L-Aspartate [extracellular space] + H+ [extracellular space] ⇌ H+ [cytosol] + L-Aspartate [cytosol]
   Genes: Rectum_out_p_ctg_gfa_seq_fa_len_circular_1259650_1258550

46. IMP:L-aspartate ligase (GDP-forming), EC 6.3.4.4
   GTP + L-Aspartate + IMP → Phosphate + 2 H+ + GDP + Adenylosuccinate  (cytosol)

47. N6-(1,2-dicarboxyethyl)AMP AMP-lyase (fumarate-forming), EC 4.3.2.2
   Adenylosuccinate ⇌ AMP + Fumarate  (cytosol)

48. Transport of dicarboxylates, extracellular, EC 2.A.56.-.-
   2 H+ [extracellular space] + Fumarate [extracellular space] ⇌ 2 H+ [cytosol] + Fumarate [cytosol]
   Genes: Rectum_out_p_ctg_gfa_seq_fa_len_circular_1259749_1258544

49. FUMt3
   H+ [extracellular space] + Fumarate [cytosol] → H+ [cytosol] + Fumarate [extracellular space]
   Genes: Rectum_out_p_ctg_gfa_seq_fa_len_circular_1259749_1258544

50. transport of fumarate [extraorganism-cytosol](secondary symport)
   H+ [extracellular space] + Fumarate [periplasm] ⇌ H+ [cytosol] + Fumarate [cytosol]
   Genes: Rectum_out_p_ctg_gfa_seq_fa_len_circular_1259749_1258544

51. 1-(5'-Phosphoribosyl)-5-amino-4-(N-succinocarboxamide)-imidazole AMP-lyase, EC 4.3.2.2
   SAICAR ⇌ H+ + Fumarate + AICAR  (cytosol)

52. protoporphyrinogen oxidase (anaerobic), EC 1.3.3.4
   3 Fumarate + ProtoporphyrinogenIX → 3 Succinate + Protoporphyrin  (cytosol)

53. Transport of succinate, extracellular, EC 2.A.56.-.-
   2 H+ [extracellular space] + Succinate [extracellular space] ⇌ 2 H+ [cytosol] + Succinate [cytosol]
   Genes: Rectum_out_p_ctg_gfa_seq_fa_len_circular_1259749_1258544

54. succinate transport out via proton antiport (periplasm)
   H+ [extracellular space] + Succinate [cytosol] → H+ [cytosol] + Succinate [extracellular space]
   Genes: Rectum_out_p_ctg_gfa_seq_fa_len_circular_1259749_1258544

55. RXN-8807, EC 2.8.3.18
   Acetyl-CoA + Succinate ⇌ Acetate + Succinyl-CoA  (cytosol)

56. acetate reversible transport via proton symport, EC 2.A.1.13.-
   H+ [extracellular space] + Acetate [extracellular space] ⇌ H+ [cytosol] + Acetate [cytosol]
   Genes: Rectum_out_p_ctg_gfa_seq_fa_len_circular_1259749_1258544

57. Na+/Acetate symport (periplasm)
   Na+ [extracellular space] + Acetate [extracellular space] ⇌ Acetate [cytosol] + Na+ [cytosol]
   Genes: Rectum_out_p_ctg_gfa_seq_fa_len_circular_1259749_1258544

58. UDP-3-O-[(3R)-3-hydroxymyristoyl]-N-acetylglucosamine amidohydrolase, EC 3.5.1.108
   H2O + UDP-3-O-(beta-hydroxymyristoyl)-N-acetylglucosamine ⇌ Acetate + UDP-3-O-(beta-hydroxymyristoyl)-D-glucosamine  (cytosol)

59. (3R)-3-hydroxymyristoyl-[acyl-carrier protein]:UDP-3-O-[(3R)-3-hydroxymyristoyl]-alpha-D-glucosamine N-acetyltransferase, EC 2.3.1.191
   UDP-3-O-(beta-hydroxymyristoyl)-D-glucosamine + HMA → H+ + ACP + UDP-2,3-bis(3-hydroxytetradecanoyl)glucosamine  (cytosol)

60. UDP-2,3-bis[(3R)-3-hydroxymyristoyl]-alpha-D-glucosamine 2,3-bis[(3R)-3-hydroxymyristoyl]-beta-D-glucosaminyl 1-phosphate phosphohydrolase, EC 3.6.1.54
   H2O + UDP-2,3-bis(3-hydroxytetradecanoyl)glucosamine → 2 H+ + UMP + Lipid X  (cytosol)

61. Uridine 5'-monophosphate phosphohydrolase, EC 3.1.3.5
   H2O + UMP → Phosphate + Uridine  (cytosol)

62. UDP-2,3-bis(3-hydroxytetradecanoyl)glucosamine:2,3-bis-(3-hydroxytetradecanoyl)-alpha-D-glucosaminyl-1-phosphate 2,3-bis(3-hydroxytetradecanoyl)-glucosaminyltransferase, EC 2.4.1.182
   UDP-2,3-bis(3-hydroxytetradecanoyl)glucosamine + Lipid X ⇌ UDP + Lipid A disaccharide  (cytosol)

63. ATP:2,3,2',3'-tetrakis(3-hydroxytetradecanoyl)-D-glucosaminyl-beta-D-1,6-glucosaminyl-alpha-phosphate 4-O'-phosphotransferase, EC 2.7.1.130
   ATP + Lipid A disaccharide → ADP + H+ + Lipid IV(A)  (cytosol)

64. CMP-3-deoxy-D-manno-oct-2-ulosonate:lipid IVA 3-deoxy-D-manno-oct-2-ulosonate transferase, EC 2.4.99.12
   CMP-KDO + Lipid IV(A) → H+ + CMP + KDO-lipid IV(A)  (cytosol)

65. CMP-3-deoxy-D-manno-oct-2-ulosonate:(KDO)-lipid IVA 3-deoxy-D-manno-oct-2-ulosonate transferase, EC 2.4.99.13
   CMP-KDO + KDO-lipid IV(A) → H+ + CMP + kdo2-lipid iva  (cytosol)

66. Endotoxin Synthesis (lauroyl transferase), EC 2.3.1.-, 2.3.1.241
   Dodecanoyl-ACP + kdo2-lipid iva → ACP + Lauroyl-KDO2-lipid IV(A)  (cytosol)

67. Succinyl-CoA:glycine C-succinyl-transferase(decarboxylating), EC 2.3.1.37
   H+ + Glycine + Succinyl-CoA → CoA + CO2 + 5-Aminolevulinate  (cytosol)

68. 5-aminolevulinate hydro-lyase (adding 5-aminolevulinate and cyclizing; porphobilinogen-forming), EC 4.2.1.24
   2 5-Aminolevulinate → 2 H2O + H+ + Porphobilinogen  (cytosol)

69. porphobilinogen:(4-[2-carboxyethyl]-3-[carboxymethyl]pyrrol-2-yl)methyltransferase (hydrolysing), EC 2.5.1.61, 4.3.1.8
   H2O + 4 Porphobilinogen → 4 NH3 + Hydroxymethylbilane  (cytosol)

70. Hydroxymethylbilane hydro-lyase(cyclizing), EC 4.2.1.75
   Hydroxymethylbilane ⇌ H2O + UroporphyrinogenIII  (cytosol)

71. S-Adenosyl-L-methionine:uroporphyrin-III C-methyltransferase, EC 2.1.1.107
   2 S-Adenosyl-L-methionine + UroporphyrinogenIII ⇌ H+ + 2 S-Adenosyl-homocysteine + Precorrin 2  (cytosol)

72. S-Adenosyl-L-homocysteine hydrolase, EC 3.3.1.1
   H2O + S-Adenosyl-homocysteine ⇌ Homocysteine + Adenosine  (cytosol)

73. 5-Methyltetrahydrofolate:L-homocysteine S-methyltransferase, EC 2.1.1.13
   Homocysteine + 5-Methyltetrahydrofolate → L-Methionine + Tetrahydrofolate  (cytosol)

74. L-methionine reversible transport via proton symport
   H+ [extracellular space] + L-Methionine [extracellular space] ⇌ H+ [cytosol] + L-Methionine [cytosol]

75. 10-Formyltetrahydrofolate:5'-phosphoribosylglycinamide formyltransferase, EC 2.1.2.2
   10-Formyltetrahydrofolate + GAR ⇌ H+ + Tetrahydrofolate + N-Formyl-GAR  (cytosol)

76. 10-Formyltetrahydrofolate:5'-phosphoribosyl-5-amino-4-imidazolecarboxamide formyltransferase, EC 2.1.2.3
   10-Formyltetrahydrofolate + AICAR ⇌ Tetrahydrofolate + FAICAR  (cytosol)

77. IMP 1,2-hydrolase (decyclizing), EC 2.1.2.3, 3.5.4.10
   H2O + IMP ⇌ FAICAR  (cytosol)

78. 5'-Phosphoribosylformylglycinamide:L-glutamine amido-ligase (ADP-forming), EC 6.3.5.3
   H2O + ATP + L-Glutamine + N-Formyl-GAR → ADP + Phosphate + H+ + L-Glutamate + 5'-Phosphoribosylformylglycinamidine  (cytosol)

79. 2-(Formamido)-N1-(5-phosphoribosyl)acetamidine cyclo-ligase (ADP-forming), EC 6.3.3.1
   ATP + 5'-Phosphoribosylformylglycinamidine → ADP + Phosphate + H+ + AIR  (cytosol)

80. phosphoribosylaminoimidazole carboxylase (ATP-dependent)
   H2O + ATP + CO2 + AIR → ADP + Phosphate + 2 H+ + 5'-Phosphoribosyl-4-carboxy-5-aminoimidazole  (cytosol)

81. 1-(5-Phosphoribosyl)-5-amino-4-carboxyimidazole:L-aspartate ligase (ADP-forming), EC 6.3.2.6
   ATP + L-Aspartate + 5'-Phosphoribosyl-4-carboxy-5-aminoimidazole → ADP + Phosphate + H+ + SAICAR  (cytosol)

82. ADNt2r
   H+ [extracellular space] + Adenosine [extracellular space] ⇌ H+ [cytosol] + Adenosine [cytosol]
   Genes: Rectum_out_p_ctg_gfa_seq_fa_len_circular_1098020_1099513

83. transport of adenosine [extraorganism-cytosol](secondary symport)
   H+ [extracellular space] + Adenosine [periplasm] ⇌ H+ [cytosol] + Adenosine [cytosol]
   Genes: Rectum_out_p_ctg_gfa_seq_fa_len_circular_1098020_1099513

84. S-Adenosyl-L-homocysteine homocysteinylribohydrolase, EC 3.2.2.9
   H2O + S-Adenosyl-homocysteine ⇌ Adenine + S-Ribosylhomocysteine  (cytosol)

85. sirohydrochlorin dehydrogenase
   NADP + Precorrin 2 ⇌ 2 H+ + NADPH + Sirohydrochlorin  (cytosol)

86. sirohydrochlorin ferrochelatase
   Fe2+ + Sirohydrochlorin ⇌ 2 H+ + Siroheme  (cytosol)

87. Uroporphyrinogen-III carboxy-lyase, EC 4.1.1.37
   4 H+ + UroporphyrinogenIII → 4 CO2 + CoproporphyrinogenIII  (cytosol)

88. coproporphyrinogen-III:S-adenosyl-L-methionine oxidoreductase(decarboxylating), EC 1.3.98.3
   2 S-Adenosyl-L-methionine + CoproporphyrinogenIII → 2 L-Methionine + 2 CO2 + ProtoporphyrinogenIX + 2 5'-Deoxyadenosine  (cytosol)

89. 5-deoxyadenosine phosphorylase, EC 2.4.2.28
   Phosphate + 5'-Deoxyadenosine → Adenine + 5-Deoxyribose-1-phosphate  (cytosol)

90. S-methyl-5-thioribose-1-phosphate isomerase
   5-Deoxyribose-1-phosphate ⇌ 5-deoxy-D-ribulose-1-phosphate-c0  (cytosol)

91. 5-deoxyribulose-1-phosphate aldolase
   5-deoxy-D-ribulose-1-phosphate-c0 ⇌ Acetaldehyde + Glycerone-phosphate  (cytosol)

92. acetaldehyde transport via diffusion (extracellular to periplasm)
   Acetaldehyde [cytosol] ⇌ Acetaldehyde [extracellular space]

93. sn-Glycerol-3-phosphate:NAD+ 2-oxidoreductase, EC 1.1.1.94
   H+ + NADH + Glycerone-phosphate → NAD + Glycerol-3-phosphate  (cytosol)

94. Phosphatidylglycerol synthase (n-C18:0), EC 2.7.8.5
   Glycerol-3-phosphate + CDP-1,2-dioctadecanoylglycerol → CMP + Phosphatidylglycerophosphate dioctadecanoyl  (cytosol)

95. phosphatidylglycerol phosphate phosphatase (n-C18:0), EC 3.1.3.27
   H2O + Phosphatidylglycerophosphate dioctadecanoyl → Phosphate + H+ + Phosphatidylglycerol dioctadecanoyl  (cytosol)

96. stearoyl-cardiolipin synthase
   2 Phosphatidylglycerol dioctadecanoyl ⇌ Glycerol + Stearoylcardiolipin (B. subtilis)  (cytosol)

97. isoheptadecanoyl-cardiolipin synthase
   2 Diisoheptadecanoylphosphatidylglycerol ⇌ Glycerol + Isoheptadecanoylcardiolipin (B. subtilis)  (cytosol)

98. anteisoheptadecanoyl-cardiolipin synthase
   2 Dianteisoheptadecanoylphosphatidylglycerol ⇌ Glycerol + Anteisoheptadecanoylcardiolipin (B. subtilis)  (cytosol)

99. acyl-CoA:sn-glycerol-3-phosphate 1-O-acyltransferase, EC 2.3.1.15
   Glycerol-3-phosphate + strcoa → CoA + 1-octadecanoyl-sn-glycerol 3-phosphate  (cytosol)

100. stearoyl-1-acylglycerol-3-phosphate O-acyltransferase, EC 2.3.1.51
   H+ + strcoa + 1-octadecanoyl-sn-glycerol 3-phosphate → CoA + 1,2-dioctadecanoyl-sn-glycerol 3-phosphate  (cytosol)

101. CDP-diacylglycerol synthetase (n-C18:0), EC 2.7.7.41
   CTP + 1,2-dioctadecanoyl-sn-glycerol 3-phosphate → H+ + PPi + CDP-1,2-dioctadecanoylglycerol  (cytosol)

102. Phosphatidylserine syntase (n-C18:0), EC 2.7.8.8
   L-Serine + CDP-1,2-dioctadecanoylglycerol → 2 H+ + CMP + phosphatidylserine dioctadecanoyl  (cytosol)

103. Phosphatidylserine decarboxylase (n-C18:0), EC 4.1.1.65
   2 H+ + phosphatidylserine dioctadecanoyl → CO2 + phosphatidylethanolamine dioctadecanoyl  (cytosol)

104. isoheptadecanoyl-glycerol-3-phosphate O-acyltransferase, EC 2.3.1.15
   Glycerol-3-phosphate + fa11coa → CoA + 1-isoheptadecanoyl-sn-glycerol 3-phosphate  (cytosol)

105. isoheptadecanoyl-1-acylglycerol-3-phosphate O-acyltransferase, EC 2.3.1.51
   fa11coa + 1-isoheptadecanoyl-sn-glycerol 3-phosphate → H+ + CoA + 1,2-diisoheptadecanoyl-sn-glycerol 3-phosphate  (cytosol)

106. isoheptadecanoyl-phosphatidate cytidylyltransferase, EC 2.7.7.41
   CTP + 1,2-diisoheptadecanoyl-sn-glycerol 3-phosphate ⇌ H+ + PPi + CDP-1,2-diisoheptadecanoylglycerol  (cytosol)

107. isoheptadecanoyl-CDPdiacylglycerol-serine O-phosphatidyltransferase, EC 2.7.8.8
   L-Serine + CDP-1,2-diisoheptadecanoylglycerol → 2 H+ + CMP + Diisoheptadecanoylphosphatidylserine  (cytosol)

108. isoheptadecanoyl-phosphatidylserine decarboxylase, EC 4.1.1.65
   2 H+ + Diisoheptadecanoylphosphatidylserine ⇌ CO2 + Diisoheptadecanoylphosphatidylethanolamine  (cytosol)

109. isoheptadecanoyl-CDPdiacylglycerol:sn-glycerol-3-phosphate 3-phosphatidyltransferase, EC 2.7.8.5
   Glycerol-3-phosphate + CDP-1,2-diisoheptadecanoylglycerol ⇌ CMP + Diisoheptadecanoylphosphatidylglycerophosphate  (cytosol)

110. isoheptadecanoyl-Phosphatidylglycerophosphate phosphohydrolase, EC 3.1.3.27
   H2O + Diisoheptadecanoylphosphatidylglycerophosphate → Phosphate + H+ + Diisoheptadecanoylphosphatidylglycerol  (cytosol)

111. anteisoheptadecanoyl-glycerol-3-phosphate O-acyltransferase, EC 2.3.1.15
   Glycerol-3-phosphate + fa12coa → CoA + 1-anteisoheptadecanoyl-sn-glycerol 3-phosphate  (cytosol)

112. anteisoheptadecanoyl-1-acylglycerol-3-phosphate O-acyltransferase, EC 2.3.1.51
   fa12coa + 1-anteisoheptadecanoyl-sn-glycerol 3-phosphate → H+ + CoA + 1,2-dianteisoheptadecanoyl-sn-glycerol 3-phosphate  (cytosol)

113. anteisoheptadecanoyl-phosphatidate cytidylyltransferase, EC 2.7.7.41
   CTP + 1,2-dianteisoheptadecanoyl-sn-glycerol 3-phosphate ⇌ H+ + PPi + CDP-1,2-dianteisoheptadecanoylglycerol  (cytosol)

114. anteisoheptadecanoyl-CDPdiacylglycerol-serine O-phosphatidyltransferase, EC 2.7.8.8
   L-Serine + CDP-1,2-dianteisoheptadecanoylglycerol → 2 H+ + CMP + Dianteisoheptadecanoylphosphatidylserine  (cytosol)

115. anteisoheptadecanoyl-phosphatidylserine decarboxylase, EC 4.1.1.65
   2 H+ + Dianteisoheptadecanoylphosphatidylserine ⇌ CO2 + Dianteisoheptadecanoylphosphatidylethanolamine  (cytosol)

116. anteisoheptadecanoyl-CDPdiacylglycerol:sn-glycerol-3-phosphate 3-phosphatidyltransferase, EC 2.7.8.5
   Glycerol-3-phosphate + CDP-1,2-dianteisoheptadecanoylglycerol ⇌ CMP + Dianteisoheptadecanoylphosphatidylglycerophosphate  (cytosol)

117. anteisoheptadecanoyl-Phosphatidylglycerophosphate phosphohydrolase, EC 3.1.3.27
   H2O + Dianteisoheptadecanoylphosphatidylglycerophosphate → Phosphate + H+ + Dianteisoheptadecanoylphosphatidylglycerol  (cytosol)

118. L-aspartate oxidase
   L-Aspartate + Glycerone-phosphate + FAD → 2 H2O + Phosphate + FADH2 + Quinolinate  (cytosol)

119. Nicotinate-nucleotide:pyrophosphate phosphoribosyltransferase (carboxylating), EC 2.4.2.19
   H+ + PRPP + Quinolinate → PPi + CO2 + Nicotinate ribonucleotide  (cytosol)

120. ATP:nicotinamide-nucleotide adenylyltransferase, EC 2.7.7.18
   ATP + Nicotinate ribonucleotide ⇌ PPi + Deamido-NAD  (cytosol)

121. 2-oxoglutarate synthase (rev), EC 1.2.7.3
   H+ + CO2 + 2 Reducedferredoxin + Succinyl-CoA ⇌ CoA + 2-Oxoglutarate + 2 Oxidizedferredoxin  (cytosol)

122. protoheme ferro-lyase (protoporphyrin-forming), EC 4.99.1.1
   Fe2+ + Protoporphyrin ⇌ 2 H+ + Heme  (cytosol)

123. heme-transporting ATPase, EC 3.6.3.41
   H2O [cytosol] + ATP [cytosol] + Heme [cytosol] → ADP [cytosol] + Phosphate [cytosol] + H+ [cytosol] + Heme [extracellular space]
   Genes: Rectum_out_p_ctg_gfa_seq_fa_len_circular_184343_182556

124. Heme transport via ABC system
   H2O [cytosol] + ATP [cytosol] + Heme [extracellular space] → ADP [cytosol] + Phosphate [cytosol] + H+ [cytosol] + Heme [cytosol]
   Genes: Rectum_out_p_ctg_gfa_seq_fa_len_circular_184343_182556

125. Fumarate dependent DHORD, EC 1.3.98.1
   Fumarate + S-Dihydroorotate → Succinate + Orotate  (cytosol)

126. Orotidine-5'-phosphate:diphosphate phospho-alpha-D-ribosyl-transferase, EC 2.4.2.10
   PRPP + Orotate → H+ + PPi + Orotidylic acid  (cytosol)

127. orotidine-5'-phosphate carboxy-lyase (UMP-forming), EC 4.1.1.23
   H+ + Orotidylic acid → UMP + CO2  (cytosol)

128. Carbamoyl-phosphate:L-aspartate carbamoyltransferase, EC 2.1.3.2
   L-Aspartate + Carbamoylphosphate ⇌ Phosphate + H+ + N-Carbamoyl-L-aspartate  (cytosol)

129. (S)-Dihydroorotate amidohydrolase, EC 3.5.2.3
   H2O + S-Dihydroorotate ⇌ H+ + N-Carbamoyl-L-aspartate  (cytosol)

130. sulfate-transporting ATPase, EC 3.6.3.25
   H2O [cytosol] + ATP [cytosol] + Sulfate [extracellular space] → ADP [cytosol] + Phosphate [cytosol] + H+ [cytosol] + Sulfate [cytosol]

131. ATP phosphohydrolase (polar-amino-acid-importing), EC 3.6.3.21, 3.A.1.3.-
   H2O [cytosol] + ATP [cytosol] + L-Arginine [extracellular space] → ADP [cytosol] + Phosphate [cytosol] + H+ [cytosol] + L-Arginine [cytosol]
   Genes: Rectum_out_p_ctg_gfa_seq_fa_len_circular_190359_189625 or Rectum_out_p_ctg_gfa_seq_fa_len_circular_585443_584700

132. L-arginine carboxy-lyase (agmatine-forming), EC 4.1.1.19
   H+ + L-Arginine → CO2 + Agmatine  (cytosol)

133. Agmatine iminohydrolase, EC 3.5.3.12
   H2O + Agmatine → NH3 + N-Carbamoylputrescine  (cytosol)

134. Carbamoyl-phosphate:putrescine carbamoyltransferase, EC 2.1.3.6
   Putrescine + Carbamoylphosphate ⇌ Phosphate + H+ + N-Carbamoylputrescine  (cytosol)

135. ornithine transport via ABC system, EC 3.6.3.21
   H2O [cytosol] + ATP [cytosol] + Ornithine [extracellular space] → ADP [cytosol] + Phosphate [cytosol] + H+ [cytosol] + Ornithine [cytosol]
   Genes: Rectum_out_p_ctg_gfa_seq_fa_len_circular_585443_584700

136. D-galactose transport via ABC system
   H2O [cytosol] + ATP [cytosol] + Galactose [extracellular space] → ADP [cytosol] + Phosphate [cytosol] + H+ [cytosol] + Galactose [cytosol]
   Genes: Rectum_out_p_ctg_gfa_seq_fa_len_circular_1098020_1099513

137. putrescine transport via ABC system, EC 3.6.3.31
   H2O [cytosol] + ATP [cytosol] + Putrescine [extracellular space] → ADP [cytosol] + Phosphate [cytosol] + H+ [cytosol] + Putrescine [cytosol]
   Genes: Rectum_out_p_ctg_gfa_seq_fa_len_circular_1511230_1510181

138. putrescine:pyruvate aminotransferase, EC 2.6.1.-, 2.6.1.113, 2.6.1.29
   Pyruvate + Putrescine ⇌ L-Alanine + 4-Aminobutanal  (cytosol)

139. Alanine-Sodium symporter
   Na+ [extracellular space] + L-Alanine [extracellular space] ⇌ L-Alanine [cytosol] + Na+ [cytosol]
   Genes: Rectum_out_p_ctg_gfa_seq_fa_len_circular_273932_275185 or Rectum_out_p_ctg_gfa_seq_fa_len_circular_994211_992826

140. L-alanine transport in via proton symport
   H+ [extracellular space] + L-Alanine [extracellular space] ⇌ H+ [cytosol] + L-Alanine [cytosol]
   Genes: Rectum_out_p_ctg_gfa_seq_fa_len_circular_273932_275185 or Rectum_out_p_ctg_gfa_seq_fa_len_circular_994211_992826

141. L-tyrosine:pyruvate aminotransferase, EC 2.6.1.58
   Pyruvate + L-Tyrosine ⇌ L-Alanine + p-hydroxyphenylpyruvate  (cytosol)

142. Aminotransferase
   L-Tyrosine + 3MOP ⇌ p-hydroxyphenylpyruvate + L-Isoleucine  (cytosol)

143. Branched chain amino acid:H+ symporter (Isoleucine)
   H+ [extracellular space] + L-Isoleucine [extracellular space] ⇌ H+ [cytosol] + L-Isoleucine [cytosol]

144. carboxyspermidine:NADP+ oxidoreductase, EC 1.5.1.-, 1.5.1.43
   H+ + NADPH + L-Aspartate4-semialdehyde + Putrescine ⇌ H2O + NADP + (2S)-2-amino-5-[(3-aminopropyl)amino]pentanoate  (cytosol)

145. carboxyspermidine carboxy-lyase (spermidine-forming), EC 4.1.1.-, 4.1.1.96
   H+ + (2S)-2-amino-5-[(3-aminopropyl)amino]pentanoate → CO2 + Spermidine  (cytosol)

146. ATP phosphohydrolase (polar-amino-acid-importing), EC 3.6.3.21
   H2O [cytosol] + ATP [cytosol] + L-Histidine [extracellular space] → ADP [cytosol] + Phosphate [cytosol] + H+ [cytosol] + L-Histidine [cytosol]
   Genes: Rectum_out_p_ctg_gfa_seq_fa_len_circular_190359_189625 or Rectum_out_p_ctg_gfa_seq_fa_len_circular_585443_584700

147. HISt2
   L-Histidine [extracellular space] + H+ [extracellular space] ⇌ H+ [cytosol] + L-Histidine [cytosol]

148. nonpolar-amino-acid-transporting ATPase, EC 3.6.3.22
   H2O [cytosol] + ATP [cytosol] + L-Proline [extracellular space] → ADP [cytosol] + Phosphate [cytosol] + H+ [cytosol] + L-Proline [cytosol]
   Genes: Rectum_out_p_ctg_gfa_seq_fa_len_circular_585443_584700

149. Proline dehydrogenase
   H2O + H+ + FAD + L-Proline → L-Glutamate5-semialdehyde + FADH2  (cytosol)

150. L-Glutamate 5-semialdehyde:NAD+ oxidoreductase, EC 1.2.1.88, 1.5.1.12
   H2O + NAD + L-Glutamate5-semialdehyde → 2 H+ + NADH + L-Glutamate  (cytosol)

151. L-glutamate 5-semialdehyde dehydratase (spontaneous)
   L-Glutamate5-semialdehyde → H2O + H+ + 1-Pyrroline-5-carboxylate  (cytosol)

152. L-Proline:NAD+ 5-oxidoreductase, EC 1.5.1.2
   2 H+ + NADH + 1-Pyrroline-5-carboxylate → NAD + L-Proline  (cytosol)

153. Na+/Proline-L symporter
   L-Proline [extracellular space] + Na+ [extracellular space] ⇌ L-Proline [cytosol] + Na+ [cytosol]

154. D-xylose transport via ABC system
   H2O [cytosol] + ATP [cytosol] + Xylose [extracellular space] → ADP [cytosol] + Phosphate [cytosol] + H+ [cytosol] + Xylose [cytosol]
   Genes: Rectum_out_p_ctg_gfa_seq_fa_len_circular_1098020_1099513 or Rectum_out_p_ctg_gfa_seq_fa_len_circular_1511173_1510175

155. nonpolar-amino-acid-transporting ATPase, EC 3.6.3.22
   H2O [cytosol] + ATP [cytosol] + L-Valine [extracellular space] → ADP [cytosol] + Phosphate [cytosol] + H+ [cytosol] + L-Valine [cytosol]
   Genes: Rectum_out_p_ctg_gfa_seq_fa_len_circular_190359_189625 or Rectum_out_p_ctg_gfa_seq_fa_len_circular_585443_584700

156. ATP phosphohydrolase (polar-amino-acid-importing), EC 3.6.3.21
   H2O [cytosol] + ATP [cytosol] + L-Threonine [extracellular space] → ADP [cytosol] + Phosphate [cytosol] + H+ [cytosol] + L-Threonine [cytosol]
   Genes: Rectum_out_p_ctg_gfa_seq_fa_len_circular_585443_584700

157. L-threonine  via sodium symport (periplasm)
   L-Threonine [extracellular space] + Na+ [extracellular space] ⇌ L-Threonine [cytosol] + Na+ [cytosol]

158. ATP phosphohydrolase (taurine-importing), EC 3.6.3.36, 3.A.1.17.-
   H2O [cytosol] + ATP [cytosol] + Taurine [extracellular space] → ADP [cytosol] + Phosphate [cytosol] + H+ [cytosol] + Taurine [cytosol]
   Genes: Rectum_out_p_ctg_gfa_seq_fa_len_circular_559177_560100

159. L-arabinose transport via ABC system
   H2O [cytosol] + ATP [cytosol] + L-Arabinose [extracellular space] → ADP [cytosol] + Phosphate [cytosol] + H+ [cytosol] + L-Arabinose [cytosol]
   Genes: Rectum_out_p_ctg_gfa_seq_fa_len_circular_1098014_1099531 or Rectum_out_p_ctg_gfa_seq_fa_len_circular_1511230_1510181

160. spermidine transport via ABC system, EC 3.6.3.31
   H2O [cytosol] + ATP [cytosol] + Spermidine [extracellular space] → ADP [cytosol] + Phosphate [cytosol] + H+ [cytosol] + Spermidine [cytosol]
   Genes: Rectum_out_p_ctg_gfa_seq_fa_len_circular_1511230_1510181

161. thiosulfate transport via ABC system, EC 3.6.3.25, 7.3.2.d
   H2O [cytosol] + ATP [cytosol] + H2S2O3 [extracellular space] → ADP [cytosol] + Phosphate [cytosol] + H+ [cytosol] + H2S2O3 [cytosol]

162. thiamine transport via ABC system, EC 7.6.2.p
   H2O [cytosol] + ATP [cytosol] + Thiamin [extracellular space] → ADP [cytosol] + Phosphate [cytosol] + H+ [cytosol] + Thiamin [cytosol]
   Genes: Rectum_out_p_ctg_gfa_seq_fa_len_circular_559177_560100

163. ATP:thiamine diphosphotransferase, EC 2.7.6.2
   ATP + Thiamin → H+ + AMP + TPP  (cytosol)

164. Transport of cytidine, extracellular
   H+ [extracellular space] + Cytidine [extracellular space] ⇌ H+ [cytosol] + Cytidine [cytosol]
   Genes: Rectum_out_p_ctg_gfa_seq_fa_len_circular_1098020_1099513

165. cytidine transport in via sodium symport
   Cytidine [extracellular space] + Na+ [extracellular space] ⇌ Cytidine [cytosol] + Na+ [cytosol]
   Genes: Rectum_out_p_ctg_gfa_seq_fa_len_circular_1098020_1099513

166. Na+/malate symporter
   L-Malate [extracellular space] + 2 Na+ [extracellular space] ⇌ L-Malate [cytosol] + 2 Na+ [cytosol]
   Genes: Rectum_out_p_ctg_gfa_seq_fa_len_circular_1259749_1258544

167. Maltose permease MAL31, EC 2.A.56.-.-
   2 H+ [extracellular space] + L-Malate [extracellular space] ⇌ 2 H+ [cytosol] + L-Malate [cytosol]
   Genes: Rectum_out_p_ctg_gfa_seq_fa_len_circular_1259749_1258544

168. transport of malate [extraorganism-cytosol](secondary symport) TDT family
   H+ [extracellular space] + L-Malate [periplasm] ⇌ H+ [cytosol] + L-Malate [cytosol]
   Genes: Rectum_out_p_ctg_gfa_seq_fa_len_circular_1259749_1258544

169. Biotin ABC transporter
   H2O [cytosol] + ATP [cytosol] + BIOT [extracellular space] → ADP [cytosol] + Phosphate [cytosol] + H+ [cytosol] + BIOT [cytosol]

170. Pantothenate reversible transport via proton symport
   H+ [extracellular space] + PAN [extracellular space] ⇌ H+ [cytosol] + PAN [cytosol]
   Genes: Rectum_out_p_ctg_gfa_seq_fa_len_circular_1154732_1155538

171. Pantothenate sodium symporter (periplasm)
   Na+ [extracellular space] + PAN [extracellular space] ⇌ Na+ [cytosol] + PAN [cytosol]
   Genes: Rectum_out_p_ctg_gfa_seq_fa_len_circular_1154732_1155538

172. ATP:pantothenate 4'-phosphotransferase, EC 2.7.1.33
   ATP + PAN → ADP + H+ + 4-phosphopantothenate  (cytosol)

173. phosphopantothenate-cysteine ligase
   CTP + L-Cysteine + 4-phosphopantothenate → Phosphate + H+ + CDP + (R)-4'-Phosphopantothenoyl-L-cysteine  (cytosol)

174. N-[(R)-4'-Phosphopantothenoyl]-L-cysteine carboxy-lyase, EC 4.1.1.36
   H+ + (R)-4'-Phosphopantothenoyl-L-cysteine → CO2 + Phosphopantetheine  (cytosol)

175. ATP:pantetheine-4'-phosphate adenylyltransferase, EC 2.7.7.3
   ATP + Phosphopantetheine ⇌ PPi + Dephospho-CoA  (cytosol)

176. ATP:dephospho-CoA 3'-phosphotransferase, EC 2.7.1.24
   ATP + Dephospho-CoA → ADP + H+ + CoA  (cytosol)